One subsystem of Halomonas_elongata_ModelV2 (EnuhBlaise/Halomonas-elongata-Genome-Scale-Model), a genome-scale metabolic model of Halomonas elongata: 114 reactions and 51 genes.
The model file names no subsystems; reactions are grouped by the subsystem or pathway that their identifiers have in BiGG, VMH, KEGG or MetaCyc, so a group may be only a fragment of its pathway.

reaction | equation | compartment | EC | gene rule | PMID
3-oxoacyl-[acyl-carrier-protein] reductase (n-C4:0) | Acetoacetyl-ACP + H+ + NADPH <-> (3R)-3-Hydroxyacyl-[acyl-carrier protein] + NADP+ | cytosol | 1.1.1.100 | fig_6666666_879901_peg_1496 or fig_6666666_879901_peg_1976 or fig_6666666_879901_peg_3264 or fig_6666666_879901_peg_3955 | -
3-hydroxyacyl-[acyl-carrier-protein] dehydratase (n-C4:0) | (3R)-3-Hydroxyacyl-[acyl-carrier protein] -> But-2-enoyl-[acyl-carrier protein] + H2O | cytosol | 4.2.1.58 | fig_6666666_879901_peg_1740 or fig_6666666_879901_peg_602 | -
Enoyl-[acyl-carrier-protein] reductase (NADH) (n-C4:0) | But-2-enoyl-[acyl-carrier protein] + H+ + NADH -> Butyryl-ACP (n-C4:0ACP) + NAD+ | cytosol | 2.3.1.- | fig_6666666_879901_peg_2519 | -
3-oxoacyl-[acyl-carrier-protein] synthase (n-C6:0) | Butyryl-ACP (n-C4:0ACP) + H+ + Malonyl-[acyl-carrier protein] -> 3-Oxohexanoyl-[acyl-carrier protein] + Acyl carrier protein + CO2 | cytosol | 2.3.1.86 | fig_6666666_879901_peg_1847 or fig_6666666_879901_peg_1979 or fig_6666666_879901_peg_603 or fig_6666666_879901_peg_897 | -
3-oxoacyl-[acyl-carrier-protein] reductase (n-C6:0) | 3-Oxohexanoyl-[acyl-carrier protein] + H+ + NADPH <-> (R)-3-Hydroxyhexanoyl-[acyl-carrier protein] + NADP+ | cytosol | 2.3.1.86 | fig_6666666_879901_peg_1496 or fig_6666666_879901_peg_1976 or fig_6666666_879901_peg_3264 or fig_6666666_879901_peg_3955 | -
3-hydroxyacyl-[acyl-carrier-protein] dehydratase (n-C6:0) | (R)-3-Hydroxyhexanoyl-[acyl-carrier protein] -> H2O + Trans-Hex-2-enoyl-[acyl-carrier protein] | cytosol | 4.2.1.59 | fig_6666666_879901_peg_1740 or fig_6666666_879901_peg_602 | -
Enoyl-[acyl-carrier-protein] reductase (NADH) (n-C6:0) | H+ + NADH + Trans-Hex-2-enoyl-[acyl-carrier protein] -> Hexanoyl-ACP (n-C6:0ACP) + NAD+ | cytosol | 2.3.1.- | fig_6666666_879901_peg_2519 | -
3-oxoacyl-[acyl-carrier-protein] synthase (n-C8:0) | H+ + Hexanoyl-ACP (n-C6:0ACP) + Malonyl-[acyl-carrier protein] -> 3-Oxooctanoyl-[acyl-carrier protein] + Acyl carrier protein + CO2 | cytosol | 2.3.1.86 | fig_6666666_879901_peg_1847 or fig_6666666_879901_peg_1979 or fig_6666666_879901_peg_603 or fig_6666666_879901_peg_897 | -
3-oxoacyl-[acyl-carrier-protein] reductase (n-C8:0) | 3-Oxooctanoyl-[acyl-carrier protein] + H+ + NADPH <-> (R)-3-Hydroxyoctanoyl-[acyl-carrier protein] + NADP+ | cytosol | 2.3.1.86 | fig_6666666_879901_peg_1496 or fig_6666666_879901_peg_1976 or fig_6666666_879901_peg_3264 or fig_6666666_879901_peg_3955 | -
3-hydroxyacyl-[acyl-carrier-protein] dehydratase (n-C8:0) | (R)-3-Hydroxyoctanoyl-[acyl-carrier protein] -> H2O + Trans-Oct-2-enoyl-[acyl-carrier protein] | cytosol | 4.2.1.59 | fig_6666666_879901_peg_1740 or fig_6666666_879901_peg_602 | -
Enoyl-[acyl-carrier-protein] reductase (NADH) (n-C8:0) | H+ + NADH + Trans-Oct-2-enoyl-[acyl-carrier protein] -> NAD+ + Octanoyl-ACP (n-C8:0ACP) | cytosol | 2.3.1.- | fig_6666666_879901_peg_2519 | -
3-oxoacyl-[acyl-carrier-protein] synthase (n-C10:0) | H+ + Malonyl-[acyl-carrier protein] + Octanoyl-ACP (n-C8:0ACP) -> 3-Oxodecanoyl-[acyl-carrier protein] + Acyl carrier protein + CO2 | cytosol | 2.3.1.86 | fig_6666666_879901_peg_1847 or fig_6666666_879901_peg_1979 or fig_6666666_879901_peg_603 or fig_6666666_879901_peg_897 | -
3-oxoacyl-[acyl-carrier-protein] reductase (n-C10:0) | 3-Oxodecanoyl-[acyl-carrier protein] + H+ + NADPH <-> (R)-3-Hydroxydecanoyl-[acyl-carrier protein] + NADP+ | cytosol | 2.3.1.86 | fig_6666666_879901_peg_1496 or fig_6666666_879901_peg_1976 or fig_6666666_879901_peg_3264 or fig_6666666_879901_peg_3955 | -
3-hydroxyacyl-[acyl-carrier-protein] dehydratase (n-C10:0) | (R)-3-Hydroxydecanoyl-[acyl-carrier protein] -> H2O + Trans-Dec-2-enoyl-[acyl-carrier protein] | cytosol | 4.2.1.59 | fig_6666666_879901_peg_1740 or fig_6666666_879901_peg_602 | -
Enoyl-[acyl-carrier-protein] reductase (NADH) (n-C10:0) | H+ + NADH + Trans-Dec-2-enoyl-[acyl-carrier protein] -> Decanoyl-ACP (n-C10:0ACP) + NAD+ | cytosol | 2.3.1.- | fig_6666666_879901_peg_2519 | -
3-oxoacyl-[acyl-carrier-protein] synthase (n-C12:0) | Decanoyl-ACP (n-C10:0ACP) + H+ + Malonyl-[acyl-carrier protein] -> 3-Oxododecanoyl-[acyl-carrier protein] + Acyl carrier protein + CO2 | cytosol | 2.3.1.86 | fig_6666666_879901_peg_1847 or fig_6666666_879901_peg_1979 or fig_6666666_879901_peg_603 or fig_6666666_879901_peg_897 | -
3-oxoacyl-[acyl-carrier-protein] reductase (n-C12:0) | 3-Oxododecanoyl-[acyl-carrier protein] + H+ + NADPH <-> (R)-3-Hydroxydodecanoyl-[acyl-carrier protein] + NADP+ | cytosol | 2.3.1.86 | fig_6666666_879901_peg_1496 or fig_6666666_879901_peg_1976 or fig_6666666_879901_peg_3264 or fig_6666666_879901_peg_3955 | -
3-hydroxyacyl-[acyl-carrier-protein] dehydratase (n-C12:0) | (R)-3-Hydroxydodecanoyl-[acyl-carrier protein] -> H2O + Trans-Dodec-2-enoyl-[acyl-carrier protein] | cytosol | 4.2.1.59 | fig_6666666_879901_peg_1740 or fig_6666666_879901_peg_602 | -
Enoyl-[acyl-carrier-protein] reductase (NADH) (n-C12:0) | H+ + NADH + Trans-Dodec-2-enoyl-[acyl-carrier protein] -> Dodecanoyl-ACP (n-C12:0ACP) + NAD+ | cytosol | 2.3.1.- | fig_6666666_879901_peg_2519 | -
3-oxoacyl-[acyl-carrier-protein] synthase (n-C14:0) | Dodecanoyl-ACP (n-C12:0ACP) + H+ + Malonyl-[acyl-carrier protein] -> 3-Oxotetradecanoyl-[acyl-carrier protein] + Acyl carrier protein + CO2 | cytosol | 2.3.1.86 | fig_6666666_879901_peg_1847 or fig_6666666_879901_peg_1979 or fig_6666666_879901_peg_603 or fig_6666666_879901_peg_897 | -
3-oxoacyl-[acyl-carrier-protein] reductase (n-C14:0) | 3-Oxotetradecanoyl-[acyl-carrier protein] + H+ + NADPH <-> (R)-3-Hydroxytetradecanoyl-[acyl-carrier protein] + NADP+ | cytosol | 2.3.1.86 | fig_6666666_879901_peg_1496 or fig_6666666_879901_peg_1976 or fig_6666666_879901_peg_3264 or fig_6666666_879901_peg_3955 | -
3-hydroxyacyl-[acyl-carrier-protein] dehydratase (n-C14:0) | (R)-3-Hydroxytetradecanoyl-[acyl-carrier protein] -> H2O + Trans-Tetradec-2-enoyl-[acyl-carrier protein] | cytosol | 4.2.1.59 | fig_6666666_879901_peg_1740 or fig_6666666_879901_peg_602 | -
Enoyl-[acyl-carrier-protein] reductase (NADH) (n-C14:0) | H+ + NADH + Trans-Tetradec-2-enoyl-[acyl-carrier protein] -> Myristoyl-ACP (n-C14:0ACP) + NAD+ | cytosol | 2.3.1.- | fig_6666666_879901_peg_2519 | -
3-oxoacyl-[acyl-carrier-protein] synthase (n-C16:0) | H+ + Malonyl-[acyl-carrier protein] + Myristoyl-ACP (n-C14:0ACP) -> 3-Oxohexadecanoyl-[acyl-carrier protein] + Acyl carrier protein + CO2 | cytosol | 2.3.1.86 | fig_6666666_879901_peg_1847 or fig_6666666_879901_peg_1979 or fig_6666666_879901_peg_603 or fig_6666666_879901_peg_897 | -
3-oxoacyl-[acyl-carrier-protein] reductase (n-C16:0) | 3-Oxohexadecanoyl-[acyl-carrier protein] + H+ + NADPH <-> R-3-hydroxypalmitoyl-[acyl-carrier protein] + NADP+ | cytosol | 2.3.1.86 | fig_6666666_879901_peg_1496 or fig_6666666_879901_peg_1976 or fig_6666666_879901_peg_3264 or fig_6666666_879901_peg_3955 | -
3-hydroxyacyl-[acyl-carrier-protein] dehydratase (n-C16:0) | R-3-hydroxypalmitoyl-[acyl-carrier protein] -> H2O + Trans-Hexadec-2-enoyl-[acyl-carrier protein] | cytosol | 4.2.1.59 | fig_6666666_879901_peg_1740 or fig_6666666_879901_peg_602 | -
Enoyl-[acyl-carrier-protein] reductase (NADH) (n-C16:0) | H+ + NADH + Trans-Hexadec-2-enoyl-[acyl-carrier protein] -> NAD+ + Palmitoyl-ACP (n-C16:0ACP) | cytosol | 1.3.1.9 | fig_6666666_879901_peg_2519 | -
3-oxoacyl-[acyl-carrier-protein] synthase (n-C18:0) | H+ + Malonyl-[acyl-carrier protein] + Palmitoyl-ACP (n-C16:0ACP) -> 3-Oxooctadecanoyl-[acyl-carrier protein] + Acyl carrier protein + CO2 | cytosol | 2.3.1.41 | fig_6666666_879901_peg_1847 or fig_6666666_879901_peg_1979 or fig_6666666_879901_peg_603 or fig_6666666_879901_peg_897 | -
3-oxoacyl-[acyl-carrier-protein] reductase (n-C18:0) | 3-Oxooctadecanoyl-[acyl-carrier protein] + H+ + NADPH <-> (R)-3-Hydroxyoctadecanoyl-[acyl-carrier protein] + NADP+ | cytosol | 1.1.1.100 | fig_6666666_879901_peg_1496 or fig_6666666_879901_peg_1976 or fig_6666666_879901_peg_3264 or fig_6666666_879901_peg_3955 | -
3-hydroxyacyl-[acyl-carrier-protein] dehydratase (n-C18:0) | (R)-3-Hydroxyoctadecanoyl-[acyl-carrier protein] -> H2O + Trans-octadec-2-enoyl-[acyl-carrier protein] | cytosol | 4.2.1.61 | fig_6666666_879901_peg_1740 or fig_6666666_879901_peg_602 | -
Enoyl-[acyl-carrier-protein] reductase (NADH) (n-C18:0) | H+ + NADH + Trans-octadec-2-enoyl-[acyl-carrier protein] -> NAD+ + Octadecanoyl-ACP (n-C18:0ACP) | cytosol | 1.3.1.9 | fig_6666666_879901_peg_2519 | -
Acyl-[acyl-carrier-protein] synthetase (n-C14:0) | Acyl carrier protein + ATP + Tetradecanoate (n-C14:0) -> AMP + Myristoyl-ACP (n-C14:0ACP) + Diphosphate | cytosol | 6.2.1.20 | fig_6666666_879901_peg_1505 or fig_6666666_879901_peg_1977 | -
Fatty-acyl-ACP hydrolase | H2O + Myristoyl-ACP (n-C14:0ACP) -> Acyl carrier protein + H+ + Tetradecanoate (n-C14:0) | cytosol | 3.1.2.14 | fig_6666666_879901_peg_236 | -
Acyl-[acyl-carrier-protein] synthetase  (n-C14:1) | Acyl carrier protein + ATP + Tetradecenoate (n-C14:1) -> AMP + Diphosphate + Cis-tetradec-7-enoyl-[acyl-carrier protein] (n-C14:1) | cytosol | 6.2.1.20 | fig_6666666_879901_peg_1505 or fig_6666666_879901_peg_1977 | -
3-oxoacyl-[acyl-carrier-protein] synthase (n-C16:1) | H+ + Malonyl-[acyl-carrier protein] + Cis-tetradec-7-enoyl-[acyl-carrier protein] (n-C14:1) -> 3-oxo-cis-palm-9-eoyl-[acyl-carrier protein] + Acyl carrier protein + CO2 | cytosol | 2.3.1.41 | fig_6666666_879901_peg_1847 or fig_6666666_879901_peg_603 or fig_6666666_879901_peg_897 | -
3-oxoacyl-[acyl-carrier-protein] reductase (n-C16:1) | 3-oxo-cis-palm-9-eoyl-[acyl-carrier protein] + H+ + NADPH -> (R)-3-hydroxy-cis-palm-9-eoyl-[acyl-carrier protein] + NADP+ | cytosol | 1.1.1.100 | fig_6666666_879901_peg_1496 or fig_6666666_879901_peg_1976 or fig_6666666_879901_peg_3264 or fig_6666666_879901_peg_3955 | -
3-hydroxyacyl-[acyl-carrier-protein] dehydratase (n-C16:1) | (R)-3-hydroxy-cis-palm-9-eoyl-[acyl-carrier protein] -> H2O + Trans-3-cis-9-palmitoleoyl-[acyl-carrier protein] | cytosol | 4.2.1.61 | fig_6666666_879901_peg_1740 or fig_6666666_879901_peg_602 | -
Enoyl-[acyl-carrier-protein] reductase (NADH) (n-C16:1) | H+ + NADH + Trans-3-cis-9-palmitoleoyl-[acyl-carrier protein] -> Cis-hexadec-9-enoyl-[acyl-carrier protein] (n-C16:1) + NAD+ | cytosol | 1.3.1.9 | fig_6666666_879901_peg_2519 | -
3-oxoacyl-[acyl-carrier-protein] synthase (n-C18:1) | H+ + Cis-hexadec-9-enoyl-[acyl-carrier protein] (n-C16:1) + Malonyl-[acyl-carrier protein] -> 3-oxo-cis-vacc-11-enoyl-[acyl-carrier protein] + Acyl carrier protein + CO2 | cytosol | 2.3.1.179 | fig_6666666_879901_peg_1847 or fig_6666666_879901_peg_1979 or fig_6666666_879901_peg_603 or fig_6666666_879901_peg_897 | -
3-oxoacyl-[acyl-carrier-protein] reductase (n-C18:1) | 3-oxo-cis-vacc-11-enoyl-[acyl-carrier protein] + H+ + NADPH -> (R)-3-hydroxy-cis-vacc-11-enoyl-[acyl-carrier protein] + NADP+ | cytosol | 1.1.1.100 | fig_6666666_879901_peg_1496 or fig_6666666_879901_peg_1976 or fig_6666666_879901_peg_3264 or fig_6666666_879901_peg_3955 | -
3-hydroxyacyl-[acyl-carrier-protein] dehydratase (n-C18:1) | (R)-3-hydroxy-cis-vacc-11-enoyl-[acyl-carrier protein] -> H2O + Trans-3-cis-11-vacceoyl-[acyl-carrier protein] | cytosol | 4.2.1.61 | fig_6666666_879901_peg_1740 or fig_6666666_879901_peg_602 | -
Enoyl-[acyl-carrier-protein] reductase (NADH) (n-C18:1) | H+ + NADH + Trans-3-cis-11-vacceoyl-[acyl-carrier protein] -> NAD+ + Cis-octadec-11-enoyl-[acyl-carrier protein] (n-C18:1) | cytosol | 1.3.1.9 | fig_6666666_879901_peg_2519 | -
Acyl-[acyl-carrier-protein] synthetase  (n-C16:0) | Acyl carrier protein + ATP + Hexadecanoate (n-C16:0) -> AMP + Palmitoyl-ACP (n-C16:0ACP) + Diphosphate | cytosol | 6.2.1.20 | fig_6666666_879901_peg_1505 or fig_6666666_879901_peg_1977 | -
Fatty-acyl-ACP hydrolase | H2O + Palmitoyl-ACP (n-C16:0ACP) -> Acyl carrier protein + H+ + Hexadecanoate (n-C16:0) | cytosol | 3.1.2.14 | fig_6666666_879901_peg_236 | -
Acyl-[acyl-carrier-protein] synthetase  (n-C16:1) | Acyl carrier protein + ATP + Hexadecenoate (n-C16:1) -> AMP + Cis-hexadec-9-enoyl-[acyl-carrier protein] (n-C16:1) + Diphosphate | cytosol | - | fig_6666666_879901_peg_1505 or fig_6666666_879901_peg_1977 | -
Fatty-acyl-ACP hydrolase | H2O + Cis-hexadec-9-enoyl-[acyl-carrier protein] (n-C16:1) -> Acyl carrier protein + H+ + Hexadecenoate (n-C16:1) | cytosol | 3.1.2.14 | fig_6666666_879901_peg_236 | -
Acyl-[acyl-carrier-protein] synthetase  (n-C18:1) | Acyl carrier protein + ATP + Octadecenoate (n-C18:1) -> AMP + Cis-octadec-11-enoyl-[acyl-carrier protein] (n-C18:1) + Diphosphate | cytosol | - | fig_6666666_879901_peg_1505 or fig_6666666_879901_peg_1977 | -
Acyl-[acyl-carrier-protein] synthetase  (n-C18:0) | Acyl carrier protein + ATP + Octadecanoate (n-C18:0) -> AMP + Octadecanoyl-ACP (n-C18:0ACP) + Diphosphate | cytosol | 6.2.1.20 | fig_6666666_879901_peg_1505 or fig_6666666_879901_peg_1977 | -
Acyl-[acyl-carrier-protein] synthetase  (n-C12:0) | Acyl carrier protein + ATP + Dodecanoate (n-C12:0) -> AMP + Dodecanoyl-ACP (n-C12:0ACP) + Diphosphate | cytosol | 6.2.1. | fig_6666666_879901_peg_1505 or fig_6666666_879901_peg_1977 | -
Fatty-acyl-ACP hydrolase | Dodecanoyl-ACP (n-C12:0ACP) + H2O -> Acyl carrier protein + Dodecanoate (n-C12:0) + H+ | cytosol | 3.1.2.21 | fig_6666666_879901_peg_236 | -
Acyl-[acyl-carrier-protein] synthetase  (n-C10:0) | Acyl carrier protein + ATP + Decanoate (n-C10:0) -> AMP + Decanoyl-ACP (n-C10:0ACP) + Diphosphate | cytosol | 6.2.1.20 | fig_6666666_879901_peg_1505 or fig_6666666_879901_peg_1977 | -
Fatty-acyl-ACP hydrolase | Decanoyl-ACP (n-C10:0ACP) + H2O -> Acyl carrier protein + Decanoate (n-C10:0) + H+ | cytosol | 3.1.2.21 | fig_6666666_879901_peg_236 | -
Acyl-[acyl-carrier-protein] synthetase  (n-C8:0) | Acyl carrier protein + ATP + Octanoate (n-C8:0) -> AMP + Octanoyl-ACP (n-C8:0ACP) + Diphosphate | cytosol | 6.2.1. | fig_6666666_879901_peg_1505 or fig_6666666_879901_peg_1977 | -
Fatty-acyl-ACP hydrolase | H2O + Octanoyl-ACP (n-C8:0ACP) -> Acyl carrier protein + H+ + Octanoate (n-C8:0) | cytosol | 3.1.2.21 | fig_6666666_879901_peg_236 | -
Fatty-acyl-ACP hydrolase | H2O + Cis-tetradec-7-enoyl-[acyl-carrier protein] (n-C14:1) -> Acyl carrier protein + H+ + Tetradecenoate (n-C14:1) | cytosol | 3.1.2.14 | fig_6666666_879901_peg_236 | -
Trans-2-decenoyl-ACP isomerase | Trans-Dec-2-enoyl-[acyl-carrier protein] <-> Cis-dec-3-enoyl-[acyl-carrier protein] (n-C10:1) | cytosol | - | fig_6666666_879901_peg_602 | -
3-oxoacyl-[acyl-carrier-protein] synthase (n-C12:1) | Cis-dec-3-enoyl-[acyl-carrier protein] (n-C10:1) + H+ + Malonyl-[acyl-carrier protein] -> 3-oxo-cis-dodec-5-enoyl-[acyl-carrier protein] + Acyl carrier protein + CO2 | cytosol | 2.3.1.41 | fig_6666666_879901_peg_1847 or fig_6666666_879901_peg_603 or fig_6666666_879901_peg_897 | -
3-oxoacyl-[acyl-carrier-protein] reductase (n-C12:1) | 3-oxo-cis-dodec-5-enoyl-[acyl-carrier protein] + H+ + NADPH -> (R)-3-hydroxy-cis-dodec-5-enoyl-[acyl-carrier protein] + NADP+ | cytosol | 1.1.1.100 | fig_6666666_879901_peg_1496 or fig_6666666_879901_peg_1976 or fig_6666666_879901_peg_3264 or fig_6666666_879901_peg_3955 | -
3-hydroxyacyl-[acyl-carrier-protein] dehydratase (n-C12:1) | (R)-3-hydroxy-cis-dodec-5-enoyl-[acyl-carrier protein] -> H2O + Trans-3-cis-5-dodecenoyl-[acyl-carrier protein] | cytosol | 4.2.1.61 | fig_6666666_879901_peg_1740 or fig_6666666_879901_peg_602 | -
Enoyl-[acyl-carrier-protein] reductase (NADH) (n-C12:1) | H+ + NADH + Trans-3-cis-5-dodecenoyl-[acyl-carrier protein] -> Cis-dodec-5-enoyl-[acyl-carrier protein] (n-C12:1) + NAD+ | cytosol | 1.3.1.9 | fig_6666666_879901_peg_2519 | -
3-oxoacyl-[acyl-carrier-protein] synthase (n-C14:1) | Cis-dodec-5-enoyl-[acyl-carrier protein] (n-C12:1) + H+ + Malonyl-[acyl-carrier protein] -> 3-oxo-cis-myristol-7-eoyl-[acyl-carrier protein] + Acyl carrier protein + CO2 | cytosol | 2.3.1.41 | fig_6666666_879901_peg_1847 or fig_6666666_879901_peg_603 or fig_6666666_879901_peg_897 | -
3-oxoacyl-[acyl-carrier-protein] reductase (n-C14:1) | 3-oxo-cis-myristol-7-eoyl-[acyl-carrier protein] + H+ + NADPH -> (R)-3-hydroxy-cis-myristol-7-eoyl-[acyl-carrier protein] + NADP+ | cytosol | 1.1.1.100 | fig_6666666_879901_peg_1496 or fig_6666666_879901_peg_1976 or fig_6666666_879901_peg_3264 or fig_6666666_879901_peg_3955 | -
3-hydroxyacyl-[acyl-carrier-protein] dehydratase (n-C14:1) | (R)-3-hydroxy-cis-myristol-7-eoyl-[acyl-carrier protein] -> H2O + Trans-3-cis-7-myristoleoyl-[acyl-carrier protein] | cytosol | 4.2.1.61 | fig_6666666_879901_peg_1740 or fig_6666666_879901_peg_602 | -
Enoyl-[acyl-carrier-protein] reductase (NADH) (n-C14:1) | H+ + NADH + Trans-3-cis-7-myristoleoyl-[acyl-carrier protein] -> NAD+ + Cis-tetradec-7-enoyl-[acyl-carrier protein] (n-C14:1) | cytosol | 1.3.1.9 | fig_6666666_879901_peg_2519 | -
D-alanine-D-alanine ligase (reversible) | 2 D-Alanine + ATP <-> ADP + D-Alanyl-D-alanine + H+ + Phosphate | cytosol | 6.3.2.4 | fig_6666666_879901_peg_3626 | -
UDP-N-acetylmuramoyl-L-alanyl-D-glutamyl-meso-2,6-diaminopimeloyl-D-alanyl-D-alanine synthetase | D-Alanyl-D-alanine + ATP + UDP-N-acetylmuramoyl-L-alanyl-D-gamma-glutamyl-meso-2,6-diaminopimelate -> ADP + H+ + Phosphate + UDP-N-acetylmuramoyl-L-alanyl-D-glutamyl-meso-2,6-diaminopimeloyl-D-alanyl-D-alanine | cytosol | 6.3.2.10 | fig_6666666_879901_peg_3632 | -
Phospho-N-acetylmuramoyl-pentapeptide-transferase (meso-2,6-diaminopimelate) | Undecaprenyl phosphate + UDP-N-acetylmuramoyl-L-alanyl-D-glutamyl-meso-2,6-diaminopimeloyl-D-alanyl-D-alanine -> Undecaprenyl-diphospho-N-acetylmuramoyl-L-alanyl-D-glutamyl-meso-2,6-diaminopimeloyl-D-alanyl-D-alanine + UMP | cytosol | 2.7.8.13 | fig_6666666_879901_peg_3631 | -
UDP-N-acetylglucosamine-N-acetylmuramyl-(pentapeptide)pyrophosphoryl-undecaprenol N-acetylglucosamine transferase | UDP-N-acetyl-D-glucosamine + Undecaprenyl-diphospho-N-acetylmuramoyl-L-alanyl-D-glutamyl-meso-2,6-diaminopimeloyl-D-alanyl-D-alanine -> H+ + Undecaprenyl-diphospho-N-acetylmuramoyl-(N-acetylglucosamine)-L-ala-D-glu-meso-2,6-diaminopimeloyl-D-ala-D-ala + UDP | cytosol | 2.4.1.227 | fig_6666666_879901_peg_3628 | -
Fatty-acid-CoA ligase (decanoate transport via vectoral Co-A coupling) | ATP [cytosol] + CoA [cytosol] + Decanoate (n-C10:0) [periplasm] + H+ [periplasm] -> AMP [cytosol] + Decanoyl-CoA (n-C10:0CoA) [cytosol] + H+ [cytosol] + Diphosphate [cytosol] | several | - | fig_6666666_879901_peg_1828 or fig_6666666_879901_peg_1849 or fig_6666666_879901_peg_405 | -
Fatty-acid-CoA thioesterase (decanoate) | Decanoyl-CoA (n-C10:0CoA) + H2O -> CoA + Decanoate (n-C10:0) + H+ | cytosol | 3.1.2.2 | fig_6666666_879901_peg_2524 | -
Fatty-acid-CoA ligase (dodecanoate transport via vectoral Co-A coupling) | ATP [cytosol] + CoA [cytosol] + Dodecanoate (n-C12:0) [periplasm] + H+ [periplasm] -> AMP [cytosol] + Dodecanoyl-CoA (n-C12:0CoA) [cytosol] + H+ [cytosol] + Diphosphate [cytosol] | several | - | fig_6666666_879901_peg_1828 or fig_6666666_879901_peg_1849 or fig_6666666_879901_peg_405 | -
Fatty-acid-CoA thioesterase (dodecanoate) | Dodecanoyl-CoA (n-C12:0CoA) + H2O -> CoA + Dodecanoate (n-C12:0) + H+ | cytosol | 3.1.2.2 | fig_6666666_879901_peg_2524 | -
Fatty-acid-CoA ligase (tetradecanoate transport via vectoral Co-A coupling) | ATP [cytosol] + CoA [cytosol] + H+ [periplasm] + Tetradecanoate (n-C14:0) [periplasm] -> AMP [cytosol] + H+ [cytosol] + Diphosphate [cytosol] + Tetradecanoyl-CoA (n-C14:0CoA) [cytosol] | several | - | fig_6666666_879901_peg_1828 or fig_6666666_879901_peg_1849 or fig_6666666_879901_peg_405 | -
Fatty-acid-CoA thioesterase (tetradecanoate) | H2O + Tetradecanoyl-CoA (n-C14:0CoA) -> CoA + H+ + Tetradecanoate (n-C14:0) | cytosol | 3.1.2.2 | fig_6666666_879901_peg_2524 or fig_6666666_879901_peg_3310 | -
Fatty-acid-CoA ligase (tetradecenoate transport via vectoral Co-A coupling) | ATP [cytosol] + CoA [cytosol] + H+ [periplasm] + Tetradecenoate (n-C14:1) [periplasm] -> AMP [cytosol] + H+ [cytosol] + Diphosphate [cytosol] + Tetradecenoyl-CoA (n-C14:1CoA) [cytosol] | several | - | fig_6666666_879901_peg_405 | -
Fatty-acid-CoA thioesterase (tetradecenoate) | H2O + Tetradecenoyl-CoA (n-C14:1CoA) -> CoA + H+ + Tetradecenoate (n-C14:1) | cytosol | - | fig_6666666_879901_peg_2524 | -
Fatty-acid-CoA ligase (hexadecanoate transport via vectoral Co-A coupling) | ATP [cytosol] + CoA [cytosol] + H+ [periplasm] + Hexadecanoate (n-C16:0) [periplasm] -> AMP [cytosol] + H+ [cytosol] + Palmitoyl-CoA (n-C16:0CoA) [cytosol] + Diphosphate [cytosol] | several | - | fig_6666666_879901_peg_1828 or fig_6666666_879901_peg_1849 or fig_6666666_879901_peg_405 | -
Fatty-acid-CoA thioesterase (hexadecanoate) | H2O + Palmitoyl-CoA (n-C16:0CoA) -> CoA + H+ + Hexadecanoate (n-C16:0) | cytosol | 3.1.2.22 | fig_6666666_879901_peg_2524 or fig_6666666_879901_peg_3310 | -
Fatty-acid-CoA ligase (hexadecenoate transport via vectoral Co-A coupling) | ATP [cytosol] + CoA [cytosol] + H+ [periplasm] + Hexadecenoate (n-C16:1) [periplasm] -> AMP [cytosol] + H+ [cytosol] + Hexadecenoyl-CoA (n-C16:1CoA) [cytosol] + Diphosphate [cytosol] | several | - | fig_6666666_879901_peg_405 | -
Fatty-acid-CoA thioesterase (hexadecenoate) | H2O + Hexadecenoyl-CoA (n-C16:1CoA) -> CoA + H+ + Hexadecenoate (n-C16:1) | cytosol | - | fig_6666666_879901_peg_2524 or fig_6666666_879901_peg_3310 | -
Fatty-acid-CoA ligase (octadecanoate transport via vectoral Co-A coupling) | ATP [cytosol] + CoA [cytosol] + H+ [periplasm] + Octadecanoate (n-C18:0) [periplasm] -> AMP [cytosol] + H+ [cytosol] + Diphosphate [cytosol] + Stearoyl-CoA (n-C18:0CoA) [cytosol] | several | - | fig_6666666_879901_peg_405 | -
Fatty-acid-CoA thioesterase (octadecanoate) | H2O + Stearoyl-CoA (n-C18:0CoA) -> CoA + H+ + Octadecanoate (n-C18:0) | cytosol | 3.1.2.2 | fig_6666666_879901_peg_2524 | -
Fatty-acid-CoA ligase (octadecenoate transport via vectoral Co-A coupling) | ATP [cytosol] + CoA [cytosol] + H+ [periplasm] + Octadecenoate (n-C18:1) [periplasm] -> AMP [cytosol] + H+ [cytosol] + Octadecenoyl-CoA (n-C18:1CoA) [cytosol] + Diphosphate [cytosol] | several | - | fig_6666666_879901_peg_405 | -
Fatty-acid-CoA thioesterase (octadecenoate) | H2O + Octadecenoyl-CoA (n-C18:1CoA) -> CoA + H+ + Octadecenoate (n-C18:1) | cytosol | - | fig_6666666_879901_peg_2524 | -
Fatty-acid-CoA ligase (hexanoate transport via vectoral Co-A coupling) | ATP [cytosol] + CoA [cytosol] + H+ [periplasm] + Hexanoate (n-C6:0) [periplasm] -> AMP [cytosol] + H+ [cytosol] + Hexanoyl-CoA (n-C6:0CoA) [cytosol] + Diphosphate [cytosol] | several | - | fig_6666666_879901_peg_1828 or fig_6666666_879901_peg_1849 or fig_6666666_879901_peg_405 | -
Fatty-acid-CoA thioesterase (hexanoate) | H2O + Hexanoyl-CoA (n-C6:0CoA) -> CoA + H+ + Hexanoate (n-C6:0) | cytosol | - | fig_6666666_879901_peg_2524 | -
Fatty-acid-CoA ligase (octanoate transport via vectoral Co-A coupling) | ATP [cytosol] + CoA [cytosol] + H+ [periplasm] + Octanoate (n-C8:0) [periplasm] -> AMP [cytosol] + H+ [cytosol] + Octanoyl-CoA (n-C8:0CoA) [cytosol] + Diphosphate [cytosol] | several | - | fig_6666666_879901_peg_1828 or fig_6666666_879901_peg_1849 or fig_6666666_879901_peg_405 | -
Fatty-acid-CoA thioesterase (octanoate) | H2O + Octanoyl-CoA (n-C8:0CoA) -> CoA + H+ + Octanoate (n-C8:0) | cytosol | - | fig_6666666_879901_peg_2524 | -
Glucosamine-1-phosphate N-acetyltransferase | Acetyl-CoA + D-Glucosamine 1-phosphate -> N-Acetyl-D-glucosamine 1-phosphate + CoA + H+ | cytosol | 2.3.1.157 | fig_6666666_879901_peg_1814 or fig_6666666_879901_peg_670 | -
UDP-N-acetylglucosamine diphosphorylase | N-Acetyl-D-glucosamine 1-phosphate + H+ + UTP -> Diphosphate + UDP-N-acetyl-D-glucosamine | cytosol | 2.7.7.23 | fig_6666666_879901_peg_1814 or fig_6666666_879901_peg_670 | -
UDP-N-acetylglucosamine 1-carboxyvinyltransferase | Phosphoenolpyruvate + UDP-N-acetyl-D-glucosamine -> Phosphate + UDP-N-acetyl-3-O-(1-carboxyvinyl)-D-glucosamine | cytosol | 2.5.1.7 | fig_6666666_879901_peg_3655 | -
UDP-N-acetylenolpyruvoylglucosamine reductase | H+ + NADPH + UDP-N-acetyl-3-O-(1-carboxyvinyl)-D-glucosamine -> NADP+ + UDP-N-acetylmuramate | cytosol | 1.3.1.98 | fig_6666666_879901_peg_1960 | -
UDP-N-acetylmuramoyl-L-alanine synthetase | L-Alanine + ATP + UDP-N-acetylmuramate -> ADP + H+ + Phosphate + UDP-N-acetylmuramoyl-L-alanine | cytosol | 6.3.2.8 | fig_6666666_879901_peg_3627 | -
UDP-N-acetylmuramoyl-L-alanyl-D-glutamate synthetase | ATP + D-Glutamate + UDP-N-acetylmuramoyl-L-alanine -> ADP + H+ + Phosphate + UDP-N-acetylmuramoyl-L-alanyl-D-glutamate | cytosol | 6.3.2.9 | fig_6666666_879901_peg_3630 | -
UDP-N-acetylmuramoyl-L-alanyl-D-glutamyl-meso-2,6-diaminopimelate synthetase | Meso-2,6-Diaminoheptanedioate + ATP + UDP-N-acetylmuramoyl-L-alanyl-D-glutamate -> ADP + H+ + Phosphate + UDP-N-acetylmuramoyl-L-alanyl-D-gamma-glutamyl-meso-2,6-diaminopimelate | cytosol | 6.3.2.13 | fig_6666666_879901_peg_291 or fig_6666666_879901_peg_3633 | -
Glucose-1-phosphate thymidylyltransferase | DTTP + D-Glucose 1-phosphate + H+ -> DTDPglucose + Diphosphate | cytosol | 2.7.7.24 | fig_6666666_879901_peg_2742 or fig_6666666_879901_peg_3855 | -
DTDPglucose 4,6-dehydratase | DTDPglucose -> DTDP-4-dehydro-6-deoxy-D-glucose + H2O | cytosol | 4.2.1.46 | fig_6666666_879901_peg_2743 or fig_6666666_879901_peg_3857 or fig_6666666_879901_peg_490 | -
DTDP-4-dehydrorhamnose 3,5-epimerase | DTDP-4-dehydro-6-deoxy-D-glucose -> DTDP-4-dehydro-6-deoxy-L-mannose | cytosol | 5.1.3.13 | fig_6666666_879901_peg_3854 | -
DTDP-4-dehydrorhamnose reductase | DTDP-4-dehydro-6-deoxy-L-mannose + H+ + NADPH -> DTDP-L-rhamnose + NADP+ | cytosol | 1.1.1.133 | fig_6666666_879901_peg_3856 | -
UTP-glucose-1-phosphate uridylyltransferase (irreversible) | D-Glucose 1-phosphate + H+ + UTP -> Diphosphate + UDPglucose | cytosol | 2.7.7.9 | fig_6666666_879901_peg_183 | -
UDPglucose 6-dehydrogenase | H2O + 2 NAD+ + UDPglucose -> 3 H+ + 2 NADH + UDP-D-glucuronate | cytosol | 1.1.1.22 | fig_6666666_879901_peg_1625 or fig_6666666_879901_peg_184 | -
Glutamine-fructose-6-phosphate transaminase | D-Fructose 6-phosphate + L-Glutamine -> D-Glucosamine 6-phosphate + L-Glutamate | cytosol | 2.6.1.16 | fig_6666666_879901_peg_3535 or fig_6666666_879901_peg_669 | -
Phosphoglucosamine mutase | D-Glucosamine 1-phosphate <-> D-Glucosamine 6-phosphate | cytosol | 5.4.2.10 | fig_6666666_879901_peg_3151 | -
Glutamate racemase | D-Glutamate <-> L-Glutamate | cytosol | 5.1.1.3 | fig_6666666_879901_peg_3600 | -
Murein D,D-carboxypeptidase (murein5px4p) (periplasm) | H2O + Two disacharide linked murein units, pentapeptide crosslinked tetrapeptide (A2pm->D-ala) (middle of chain) -> D-Alanine + Two disacharide linked murein units, tetrapeptide corsslinked tetrapeptide (A2pm->D-ala) (middle of chain) | extracellular space | 3.4.16.4 | fig_6666666_879901_peg_3188 | -
Murein D,D-carboxypeptidase (murein5px4px4p) (periplasm) | H2O + Three disacharide linked murein units (pentapeptide crosslinked tetrapeptide (A2pm->D-ala) tetrapeptide corsslinked tetrapeptide (A2pm->D-ala)) (middle of chain) -> D-Alanine + Three disacharide linked murein units (tetrapeptide crosslinked tetrapeptide (A2pm->D-ala) & tetrapeptide corsslinked tetrapeptide (A2pm->D-ala)) (middle of chain) | extracellular space | 3.4.16.4 | fig_6666666_879901_peg_3188 | -
Murein D,D-carboxypeptidase (murein5p5p) (periplasm) | H2O + Two linked disacharide pentapeptide murein units (uncrosslinked, middle of chain) -> D-Alanine + Two linked disacharide pentapeptide and tetrapeptide murein units (uncrosslinked, middle of chain) | extracellular space | 3.4.16.4 | fig_6666666_879901_peg_3188 | -
Murein D,D-carboxypeptidase (murein5p4p) (periplasm) | H2O + Two linked disacharide pentapeptide and tetrapeptide murein units (uncrosslinked, middle of chain) -> D-Alanine + Two linked disacharide tetrapeptide murein units (uncrosslinked, middle of chain) | extracellular space | 3.4.16.4 | fig_6666666_879901_peg_3188 | -
Murein D,D-carboxypeptidase (murein5p3p) (periplasm) | H2O + Two linked disacharide pentapeptide and tripeptide murein units (uncrosslinked, middle of chain) -> D-Alanine + Two linked disacharide tetrapeptide and tripeptide murein units (uncrosslinked, middle of chain) | extracellular space | 3.4.16.4 | fig_6666666_879901_peg_3188 | -
Myo-inositol 1-phosphatase | H2O + 1D-myo-Inositol 1-phosphate -> Myo-Inositol + Phosphate | cytosol | 3.1.3.25 | fig_6666666_879901_peg_1408 or fig_6666666_879901_peg_2887 | -
Undecaprenyl-diphosphatase | H2O + Undecaprenyl diphosphate -> H+ + Phosphate + Undecaprenyl phosphate | cytosol | - | fig_6666666_879901_peg_140 or fig_6666666_879901_peg_672 | -
Undecaprenyl-diphosphatase (periplasm) | H2O + Undecaprenyl diphosphate -> H+ + Phosphate + Undecaprenyl phosphate | extracellular space | - | fig_6666666_879901_peg_672 | -
GDP-mannose phyrophosphatase | GDP-D-mannose + H2O -> GMP + 2 H+ + D-Mannose 1-phosphate | cytosol | 3.6.1.21 | - | -
Mannose-1-phosphate guanylyltransferase (GDP) | GDP + H+ + D-Mannose 1-phosphate -> GDP-D-mannose + Phosphate | cytosol | 2.7.7.22 | fig_6666666_879901_peg_1814 or fig_6666666_879901_peg_3977 | -

Subsystem: Cell Envelope Biosynthesis